Reactions with no subsystem in Lacticaseibacillus paracasei (part 1 of 2)
Subsystem of Lactobacillus paracasei strain 525_LPAR (Tjmoutinho/Lactobacillus), a genome-scale metabolic model of Lacticaseibacillus paracasei. It holds 298 reactions and 220 genes.

1. N-Acyl-L-aspartate amidohydrolase (rxn00390_c), EC 3.5.1.15
   H2O + N-Acyl-L-aspartate ⇌ L-Aspartate + Carboxylic acid  (cytosol)
   Genes: 1597_._26_._peg_._1557

2. aminopeptidase (rxn12637_c), EC 3.4.13.18
   H2O + gly-asp-L ⇌ Glycine + L-Aspartate  (cytosol)
   Genes: 1597_._26_._peg_._878 or (1597_._26_._peg_._2350 or 1597_._26_._peg_._2846)

3. Gly-Phe aminopeptidase (rxn12846_c), EC 3.4.11.2
   H2O + Gly-Phe ⇌ Glycine + L-Phenylalanine  (cytosol)
   Genes: 1597_._26_._peg_._878 or (1597_._26_._peg_._2350 or 1597_._26_._peg_._2846)

4. aminopeptidase (rxn12641_c), EC 3.4.13.18
   H2O + L-alanylglycine ⇌ Glycine + L-Alanine  (cytosol)
   Genes: 1597_._26_._peg_._878 or (1597_._26_._peg_._2350 or 1597_._26_._peg_._2846)

5. Gly-Try aminopeptidase (rxn12847_c), EC 3.4.11.2
   H2O + Gly-Tyr ⇌ Glycine + L-Tyrosine  (cytosol)
   Genes: 1597_._26_._peg_._878 or (1597_._26_._peg_._2350 or 1597_._26_._peg_._2846)

6. aminopeptidase (rxn12646_c), EC 3.4.13.18
   H2O + Gly-Gln ⇌ Glycine + L-Glutamine  (cytosol)
   Genes: 1597_._26_._peg_._878 or (1597_._26_._peg_._2350 or 1597_._26_._peg_._2846)

7. Gly-Cys aminopeptidase (rxn12844_c), EC 3.4.11.2
   H2O + Gly-Cys ⇌ Glycine + L-Cysteine  (cytosol)
   Genes: 1597_._26_._peg_._878 or (1597_._26_._peg_._2350 or 1597_._26_._peg_._2846)

8. methionyl aminopeptidase (rxn12634_c)
   H2O + gly-glu-L ⇌ L-Glutamate + Glycine  (cytosol)
   Genes: 1597_._26_._peg_._878 or (1597_._26_._peg_._2350 or 1597_._26_._peg_._2846)

9. 10-Formyltetrahydrofolate:L-glutamate ligase (ADP-forming) (rxn01210_c), EC 6.3.2.12, 6.3.2.17
   ATP + L-Glutamate + 10-Formyltetrahydrofolate → ADP + Phosphate + H+ + 10-Formyl-THF-L-glutamate  (cytosol)
   Genes: 1597_._26_._peg_._3188 and 1597_._26_._peg_._3188

10. methionyl aminopeptidase (rxn12640_c)
   H2O + ala-L-glu-L ⇌ L-Glutamate + L-Alanine  (cytosol)
   Genes: 1597_._26_._peg_._878 or (1597_._26_._peg_._2350 or 1597_._26_._peg_._2846)

11. 4-Hydroxy-L-glutamate:2-oxoglutarate aminotransferase (rxn02339_c), EC 2.6.1.23
   2-Oxoglutarate + 4-Hydroxy-L-glutamate ⇌ L-Glutamate + 4-Hydroxy-2-oxoglutarate  (cytosol)
   Genes: 1597_._26_._peg_._2349 or 1597_._26_._peg_._805

12. ATP:L-glutamate 1-phosphotransferase (rxn00181_c), EC 2.7.2.13
   ATP + L-Glutamate + H+ ⇌ ADP + L-Glutamyl 1-phosphate  (cytosol)
   Genes: 1597_._26_._peg_._3040

13. GramPositiveBiomass auto biomass (bio1)
   41.2914 ATP + 0.00793966 NAD + 0.00793966 NADP + 0.00793966 CoA + 0.00793966 FAD + 0.00793966 Pyridoxal phosphate + 0.00793966 S-Adenosyl-L-methionine + 0.261005 L-Glutamate + 0.00793966 Heme + 0.00793966 Mn2+ + 0.409331 Glycine + 0.00793966 Zn2+ + 0.267561 L-Alanine + 0.0424026 GTP + 0.323695 L-Lysine + 0.148326 L-Aspartate + 0.00793966 GSH + 0.00793966 Sulfate + 0.193398 L-Arginine + 0.0261242 CTP + 0.261005 L-Glutamine + 0.216753 L-Serine + 0.00793966 TPP + 0.00793966 Cu2+ + 0.113498 L-Methionine + 0.0282247 UTP + 0.00793966 Ca2+ + 0.0544956 L-Tryptophan + 0.176189 L-Phenylalanine + 41.257 H+ + 0.11104 L-Tyrosine + 0.056954 L-Cysteine + 0.00793966 Tetrahydrofolate + 0.00793966 Cl- + 0.34746 L-Leucine + 0.0144773 dATP + 0.00793966 Putrescine + 0.0819482 L-Histidine + 0.161028 L-Proline + 0.148326 L-Asparagine + 0.00793966 Co2+ + 0.307716 L-Valine + 0.186842 L-Threonine + 0.00793966 Calomide + 0.00793966 10-Formyltetrahydrofolate + 0.00793966 K+ + 0.00793966 Riboflavin + 0.0123972 dGTP + 0.00793966 Mg + 0.00793966 Spermidine + 0.270429 L-Isoleucine + 0.00793966 5-Methyltetrahydrofolate + 0.0123972 dCTP + 0.0144773 TTP + 0.00793966 Siroheme + 0.00180606 Bactoprenyl diphosphate + 0.00793966 Fe2+ + 0.00793966 fe3 + 0.00180606 tcam + 0.00793966 ACP + 0.00793966 2-Demethylmenaquinone 8 + 0.00793966 Menaquinone 8 + 0.00858713 phosphatidylethanolamine dioctadecanoyl + 0.00858713 Phosphatidylglycerol dioctadecanoyl + 0.00793966 Ubiquinone-8 + 0.00180606 Peptidoglycan polymer (n subunits) + 0.00180606 glycerol teichoic acid (n=45), linked, unsubstituted + 0.00180606 glycerol teichoic acid (n=45), linked, D-ala substituted + 0.00180606 glycerol teichoic acid (n=45), linked, glucose substituted + 0.00858713 Diisoheptadecanoylphosphatidylethanolamine + 0.00858713 Dianteisoheptadecanoylphosphatidylethanolamine + 0.00858713 Diisoheptadecanoylphosphatidylglycerol + 0.00858713 Dianteisoheptadecanoylphosphatidylglycerol + 0.00180606 Stearoyllipoteichoic acid (n=24), linked, unsubstituted + 0.00180606 Isoheptadecanoyllipoteichoic acid (n=24), linked, unsubstituted + 0.00180606 Anteisoheptadecanoyllipoteichoic acid (n=24), linked, unsubstituted + 0.00180606 Stearoyllipoteichoic acid (n=24), linked, glucose substituted + 0.00180606 Isoheptadecanoyllipoteichoic acid (n=24), linked, glucose substituted + 0.00180606 Anteisoheptadecanoyllipoteichoic acid (n=24), linked, glucose substituted + 0.00180606 Stearoyllipoteichoic acid (n=24), linked, N-acetyl-D-glucosamine + 0.00180606 Isoheptadecanoyllipoteichoic acid (n=24), linked, N-acetyl-D-glucosamine + 0.00180606 Anteisoheptadecanoyllipoteichoic acid (n=24), linked, N-acetyl-D-glucosamine + 0.00180606 Stearoyllipoteichoic acid (n=24), linked, D-alanine substituted + 0.00180606 Isoheptadecanoyllipoteichoic acid (n=24), linked, D-alanine substituted + 0.00180606 Anteisoheptadecanoyllipoteichoic acid (n=24), linked, D-alanine substituted + 0.00858713 Stearoylcardiolipin (B. subtilis) + 0.00858713 Isoheptadecanoylcardiolipin (B. subtilis) + 0.00858713 Anteisoheptadecanoylcardiolipin (B. subtilis) + Protein biosynthesis + DNA replication + RNA transcription → 45.354 H2O + 41.257 ADP + 41.2491 Phosphate + 0.184895 PPi + 0.00793966 Dimethylbenzimidazole + 0.00793966 Cobinamide + Biomass + 0.00793966 apo-ACP + 0.00722423 Peptidoglycan polymer (n-1 subunits)  (cytosol)

14. Peptidoglycan subunit synthesis (rxn10199_c)
   Undecaprenyl-diphospho-N-acetylmuramoyl--N-acetylglucosamine-L-ala-D-glu-meso-2-6-diaminopimeloyl-D-ala-D-ala + Peptidoglycan polymer (n-1 subunits) ⇌ Bactoprenyl diphosphate + Peptidoglycan polymer (n subunits)  (cytosol)
   Genes: 1597_._26_._peg_._2764 or 1597_._26_._peg_._603 or 1597_._26_._peg_._800

15. Teichoic acid (D-alanine substituted) export (rxn10196_c), EC 3.6.3.40
   Prenol-45n teichoic acid-alanine substituted + Peptidoglycan polymer (n-1 subunits) → H+ + Undecaprenylphosphate + glycerol teichoic acid (n=45), linked, D-ala substituted  (cytosol)

16. Teichoic acid (glucose substituted) export (rxn10195_c), EC 3.6.3.40
   Prenol-45n teichoic acid-glucose substituted + Peptidoglycan polymer (n-1 subunits) → H+ + Undecaprenylphosphate + glycerol teichoic acid (n=45), linked, glucose substituted  (cytosol)

17. Teichoic acid (unsubstituted) export (rxn10194_c), EC 3.6.3.40
   Prenol-45n teichoic acid + Peptidoglycan polymer (n-1 subunits) → H+ + Undecaprenylphosphate + glycerol teichoic acid (n=45), linked, unsubstituted  (cytosol)

18. methionyl aminopeptidase (rxn12644_c)
   H2O + ala-L-Thr-L ⇌ L-Alanine + L-Threonine  (cytosol)
   Genes: 1597_._26_._peg_._878 or (1597_._26_._peg_._2350 or 1597_._26_._peg_._2846)

19. aminopeptidase (rxn12639_c), EC 3.4.13.18
   H2O + Ala-Gln ⇌ L-Alanine + L-Glutamine  (cytosol)
   Genes: 1597_._26_._peg_._878 or (1597_._26_._peg_._2350 or 1597_._26_._peg_._2846)

20. aminopeptidase (rxn12633_c), EC 3.4.13.18
   H2O + ala-L-asp-L ⇌ L-Alanine + L-Aspartate  (cytosol)
   Genes: 1597_._26_._peg_._878 or (1597_._26_._peg_._2350 or 1597_._26_._peg_._2846)

21. aminopeptidase (rxn12642_c), EC 3.4.13.18
   H2O + Ala-His ⇌ L-Alanine + L-Histidine  (cytosol)
   Genes: 1597_._26_._peg_._878 or (1597_._26_._peg_._2350 or 1597_._26_._peg_._2846)

22. methionyl aminopeptidase (rxn12636_c)
   H2O + H+ + met-L-ala-L ⇌ L-Alanine + L-Methionine  (cytosol)
   Genes: 1597_._26_._peg_._878 or (1597_._26_._peg_._2350 or 1597_._26_._peg_._2846)

23. aminopeptidase (rxn12635_c), EC 3.4.13.18
   H2O + Gly-Met ⇌ Glycine + L-Methionine  (cytosol)
   Genes: 1597_._26_._peg_._878 or (1597_._26_._peg_._2350 or 1597_._26_._peg_._2846)

24. Gly-Leu aminopeptidase (rxn12845_c), EC 3.4.11.2
   H2O + Gly-Leu ⇌ Glycine + L-Leucine  (cytosol)
   Genes: 1597_._26_._peg_._878 or (1597_._26_._peg_._2350 or 1597_._26_._peg_._2846)

25. Glycodeoxycholate amidohydrolase (rxn03094_c), EC 3.5.1.24
   H2O + Glycodeoxycholate ⇌ Glycine + Deoxycholate  (cytosol)
   Genes: 1597_._26_._peg_._1138

26. methionyl aminopeptidase (rxn12645_c)
   H2O + gly-asn-L ⇌ Glycine + L-Asparagine  (cytosol)
   Genes: 1597_._26_._peg_._878 or (1597_._26_._peg_._2350 or 1597_._26_._peg_._2846)

27. Taurodeoxycholate amidohydrolase (rxn03095_c), EC 3.5.1.24
   H2O + Taurodeoxycholate ⇌ Taurine + Deoxycholate  (cytosol)
   Genes: 1597_._26_._peg_._1138

28. N(alpha)-Benzyloxycarbonyl-L-leucine urethanehydrolase (rxn01854_c), EC 3.5.1.64
   H2O + H+ + N(alpha)-Benzyloxycarbonyl-L-leucine ⇌ CO2 + L-Leucine + Phenylcarbinol  (cytosol)
   Genes: 1597_._26_._peg_._1416

29. L-Histidinol:NAD+ oxidoreductase (rxn00859_c), EC 1.1.1.23
   H2O + 2 NAD + L-Histidinol ⇌ 2 NADH + 3 H+ + L-Histidine  (cytosol)
   Genes: 1597_._26_._peg_._1714

30. thiazole phosphate synthesis (rxn09310_c)
   ATP + L-Tyrosine + L-Cysteine + 1-deoxy-D-xylulose5-phosphate → H2O + CO2 + PPi + AMP + L-Alanine + 2 H+ + 4-Methyl-5--2-phosphoethyl-thiazole + 4-Hydroxy-benzylalcohol  (cytosol)
   Genes: 1597_._26_._peg_._3149

31. O-Acylcarnitine acylhydrolase (rxn06062_c), EC 3.1.1.28
   H2O + O-Acylcarnitine ⇌ Carboxylic acid + H+ + Carnitine  (cytosol)
   Genes: 1597_._26_._peg_._2977

32. Acyl-CoA hydrolase (rxn05824_c), EC 3.1.2.18, 3.1.2.19, 3.1.2.20
   H2O + Acyl-CoA ⇌ CoA + Carboxylic acid + 2 H+  (cytosol)
   Genes: 1597_._26_._peg_._2655

33. palmitoyl-lipoteichoic acid synthesis (n=24), linked, glucose substituted (rxn10298_c), EC 2.4.1.52
   24 UDP-glucose + Palmitoyllipoteichoic acid (n=24), linked, unsubstituted ⇌ 24 UDP + Palmitoyllipoteichoic acid (n=24), linked, glucose substituted  (cytosol)
   Genes: 1597_._26_._peg_._2960 or 1597_._26_._peg_._2961

34. FACOAL160(ISO) (rxn05250_c), EC 6.2.1.3
   ATP + CoA + fa6 → PPi + AMP + fa6coa  (cytosol)
   Genes: 1597_._26_._peg_._118

35. 14-methyl-pentadecanoyl-ACP:[acyl-carrier-protein] transferase (rxn05456_c), EC 2.3.1.0
   CoA + 2 H+ + 14-methyl-pentadecanoyl-ACP ⇌ fa6coa + ACP  (cytosol)
   Genes: 1597_._26_._peg_._1849

36. [Acyl-carrier-protein] acetyltransferase (rxn05457_c)
   CoA + Myristoyl-ACP ⇌ Myristoyl-CoA + ACP  (cytosol)
   Genes: 1597_._26_._peg_._1849

37. stearyl-ACP:[acyl-carrier-protein] transferase (rxn05459_c), EC 2.3.1.3
   CoA + H+ + Octodecanoyl-ACP ⇌ strcoa + ACP  (cytosol)
   Genes: 1597_._26_._peg_._1849

38. 13-methyl-tetra-decanoyl-ACP:[acyl-carrier-protein] transferase (rxn05453_c), EC 2.3.1.0
   CoA + 2 H+ + 13-methyl-tetra-decanoyl-ACP ⇌ fa3coa + ACP  (cytosol)
   Genes: 1597_._26_._peg_._1849

39. 2-methylbutanoyl-CoA:[acyl-carrier-protein] transferase (rxn05358_c), EC 2.3.1.0
   2-Methylbutyryl-CoA + ACP ⇌ CoA + H+ + 2-methylbutyryl-ACP  (cytosol)
   Genes: 1597_._26_._peg_._1849

40. 4-methyl-3-oxo-hexanoyl-ACP:malonyl-[acyl-carrier-protein] C-acyltransferase (decarboxylating) (rxn05359_c), EC 2.3.1.0
   Malonyl-acyl-carrierprotein- + 2-methylbutyryl-ACP → CO2 + ACP + 4-methyl-3-oxo-hexanoyl-ACP  (cytosol)
   Genes: 1597_._26_._peg_._1847 and 1597_._26_._peg_._1852

41. 2-methylpropionyl-CoA:[acyl-carrier-protein] transferase (rxn05408_c), EC 2.3.1.0
   Isobutyryl-CoA + ACP ⇌ CoA + H+ + isobutyryl-ACP  (cytosol)
   Genes: 1597_._26_._peg_._1849

42. 2-methylpropionyl-ACP:malonyl-[acyl-carrier-protein] C-acyltransferase (decarboxylating) (rxn05409_c), EC 2.3.1.0
   Malonyl-acyl-carrierprotein- + isobutyryl-ACP → CO2 + ACP + 4-methyl-3-oxo-pentanoyl-ACP  (cytosol)
   Genes: 1597_._26_._peg_._1847 and 1597_._26_._peg_._1852

43. 14-methyl-hexa-decanoyl-ACP:[acyl-carrier-protein] transferase (rxn05452_c), EC 2.3.1.0
   CoA + 2 H+ + 14-methyl-hexa-decanoyl-ACP ⇌ fa12coa + ACP  (cytosol)
   Genes: 1597_._26_._peg_._1849

44. anteisoheptadecanoyl-glycerol-3-phosphate O-acyltransferase (rxn10206_c), EC 2.3.1.15
   Glycerol-3-phosphate + fa12coa → CoA + 1-anteisoheptadecanoyl-sn-glycerol 3-phosphate  (cytosol)

45. anteisoheptadecanoyl-1-acylglycerol-3-phosphate O-acyltransferase (rxn10215_c), EC 2.3.1.51
   fa12coa + 1-anteisoheptadecanoyl-sn-glycerol 3-phosphate → CoA + H+ + 1,2-dianteisoheptadecanoyl-sn-glycerol 3-phosphate  (cytosol)

46. anteisoheptadecanoyl-Diacylglycerol kinase (rxn10254_c), EC 2.7.1.107
   ATP + 1,2-Dianteisoheptadecanoyl-sn-glycerol ⇌ ADP + 1,2-dianteisoheptadecanoyl-sn-glycerol 3-phosphate  (cytosol)
   Genes: 1597_._26_._peg_._831

47. anteisoheptadecanoyl-phosphatidate cytidylyltransferase (rxn10221_c), EC 2.7.7.41
   CTP + 1,2-dianteisoheptadecanoyl-sn-glycerol 3-phosphate ⇌ PPi + H+ + CDP-1,2-dianteisoheptadecanoylglycerol  (cytosol)
   Genes: 1597_._26_._peg_._1983

48. anteisoheptadecanoyl-CDPdiacylglycerol:sn-glycerol-3-phosphate 3-phosphatidyltransferase (rxn10260_c), EC 2.7.8.5
   Glycerol-3-phosphate + CDP-1,2-dianteisoheptadecanoylglycerol ⇌ CMP + Dianteisoheptadecanoylphosphatidylglycerophosphate  (cytosol)
   Genes: 1597_._26_._peg_._2990

49. anteisoheptadecanoyl-Phosphatidylglycerophosphate phosphohydrolase (rxn10266_c), EC 3.1.3.27
   H2O + Dianteisoheptadecanoylphosphatidylglycerophosphate → Phosphate + H+ + Dianteisoheptadecanoylphosphatidylglycerol  (cytosol)

50. anteisoheptadecanoyl-cardiolipin synthase (rxn10338_c)
   2 Dianteisoheptadecanoylphosphatidylglycerol → Glycerol + Anteisoheptadecanoylcardiolipin (B. subtilis)  (cytosol)

51. Glycerophosphodiester phosphodiesterase (Glycerophosphoglycerol) (rxn08669_c), EC 3.1.4.46
   H2O + Glycerophosphoglycerol ⇌ H+ + Glycerol-3-phosphate + Glycerol  (cytosol)
   Genes: 1597_._26_._peg_._1564 or 1597_._26_._peg_._2756 or 1597_._26_._peg_._599

52. isopentadecanoyl-CDPdiacylglycerol:sn-glycerol-3-phosphate 3-phosphatidyltransferase (rxn10262_c), EC 2.7.8.5
   Glycerol-3-phosphate + CDP-1,2-diisopentadecanoylglycerol ⇌ CMP + Diisopentadecanoylphosphatidylglycerophosphate  (cytosol)
   Genes: 1597_._26_._peg_._2990

53. anteisopentadecanoyl-CDPdiacylglycerol:sn-glycerol-3-phosphate 3-phosphatidyltransferase (rxn10263_c), EC 2.7.8.5
   Glycerol-3-phosphate + CDP-1,2-dianteisopentadecanoylglycerol ⇌ CMP + Dianteisopentadecanoylphosphatidylglycerophosphate  (cytosol)
   Genes: 1597_._26_._peg_._2990

54. Phosphatidylglycerol synthase (n-C16:0) (rxn09111_c), EC 2.7.8.5
   Glycerol-3-phosphate + CDP-1,2-dihexadecanoylglycerol ⇌ CMP + Phosphatidylglycerophosphate dihexadecanoyl  (cytosol)
   Genes: 1597_._26_._peg_._2990

55. Phosphatidylglycerol synthase (n-C18:1) (rxn09114_c), EC 2.7.8.5
   Glycerol-3-phosphate + CDP-1,2-dioctadec-11-enoylglycerol ⇌ CMP + Phosphatidylglycerophosphate dioctadec-11-enoyl  (cytosol)
   Genes: 1597_._26_._peg_._2990

56. isohexadecanoyl-CDPdiacylglycerol:sn-glycerol-3-phosphate 3-phosphatidyltransferase (rxn10264_c), EC 2.7.8.5
   Glycerol-3-phosphate + CDP-1,2-diisohexadecanoylglycerol ⇌ CMP + Diisohexadecanoylphosphatidylglycerophosphate  (cytosol)
   Genes: 1597_._26_._peg_._2990

57. glycerol-3-phosphate dehydrogenase (menaquinone-8) (rxn08557_c), EC 1.1.99.5
   Glycerol-3-phosphate + Menaquinone 8 → Glycerone-phosphate + Menaquinol 8  (cytosol)
   Genes: 1597_._26_._peg_._1462

58. Phosphatidylglycerol synthase (n-C18:0) (rxn09113_c), EC 2.7.8.5
   Glycerol-3-phosphate + CDP-1,2-dioctadecanoylglycerol ⇌ CMP + Phosphatidylglycerophosphate dioctadecanoyl  (cytosol)
   Genes: 1597_._26_._peg_._2990

59. Phosphatidylglycerol synthase (n-C14:1) (rxn09110_c), EC 2.7.8.5
   Glycerol-3-phosphate + CDP-1,2-ditetradec-7-enoylglycerol ⇌ CMP + Phosphatidylglycerophosphate ditetradec-7-enoyl  (cytosol)
   Genes: 1597_._26_._peg_._2990

60. Phosphatidylglycerol synthase (n-C14:0) (rxn09109_c), EC 2.7.8.5
   Glycerol-3-phosphate + CDP-1,2-ditetradecanoylglycerol ⇌ CMP + Phosphatidylglycerophosphate ditetradecanoyl  (cytosol)
   Genes: 1597_._26_._peg_._2990

61. isoheptadecanoyl-CDPdiacylglycerol:sn-glycerol-3-phosphate 3-phosphatidyltransferase (rxn10259_c), EC 2.7.8.5
   Glycerol-3-phosphate + CDP-1,2-diisoheptadecanoylglycerol ⇌ CMP + Diisoheptadecanoylphosphatidylglycerophosphate  (cytosol)
   Genes: 1597_._26_._peg_._2990

62. isoheptadecanoyl-Phosphatidylglycerophosphate phosphohydrolase (rxn10265_c), EC 3.1.3.27
   H2O + Diisoheptadecanoylphosphatidylglycerophosphate → Phosphate + H+ + Diisoheptadecanoylphosphatidylglycerol  (cytosol)

63. isoheptadecanoyl-cardiolipin synthase (rxn10337_c)
   2 Diisoheptadecanoylphosphatidylglycerol → Glycerol + Isoheptadecanoylcardiolipin (B. subtilis)  (cytosol)

64. isotetradecanoyl-CDPdiacylglycerol:sn-glycerol-3-phosphate 3-phosphatidyltransferase (rxn10261_c), EC 2.7.8.5
   Glycerol-3-phosphate + CDP-1,2-diisotetradecanoylglycerol ⇌ CMP + Diisotetradecanoylphosphatidylglycerophosphate  (cytosol)
   Genes: 1597_._26_._peg_._2990

65. Phosphatidylglycerol synthase (n-C12:0) (rxn09108_c), EC 2.7.8.5
   Glycerol-3-phosphate + CDP-1,2-didodecanoylglycerol ⇌ CMP + Phosphatidylglycerophosphate didodecanoyl  (cytosol)
   Genes: 1597_._26_._peg_._2990

66. Phosphatidylglycerol synthase (n-C16:1) (rxn09112_c), EC 2.7.8.5
   Glycerol-3-phosphate + CDP-1,2-dihexadec-9-enoylglycerol ⇌ CMP + Phosphatidylglycerophosphate dihexadec-9-enoyl  (cytosol)
   Genes: 1597_._26_._peg_._2990

67. Lysophospholipase L2 (2-acylglycerophosphotidate, n-C18:0) (rxn08822_c), EC 3.1.1.5
   2 H+ + Glycerol-3-phosphate + ocdca → H2O + 2-octadecanoyl-sn-glycerol 3-phosphate  (cytosol)

68. Phospholipase A1 (phosphatidate, n-C18:0) (periplasm) (rxn09128_c), EC 3.1.1.32
   H+ + ocdca + 2-octadecanoyl-sn-glycerol 3-phosphate → H2O + 1,2-dioctadecanoyl-sn-glycerol 3-phosphate  (cytosol)

69. CDP-diacylglycerol synthetase (n-C18:0) (rxn08311_c), EC 2.7.7.41
   CTP + 1,2-dioctadecanoyl-sn-glycerol 3-phosphate ⇌ PPi + H+ + CDP-1,2-dioctadecanoylglycerol  (cytosol)
   Genes: 1597_._26_._peg_._1983

70. diacylglycerol kinase (n-C18:0) (rxn08299_c), EC 2.7.1.107
   ATP + 1,2-Diacyl-sn-glycerol dioctadecanoyl ⇌ ADP + 1,2-dioctadecanoyl-sn-glycerol 3-phosphate  (cytosol)
   Genes: 1597_._26_._peg_._831

71. isoheptadecanoyl-glycerol-3-phosphate O-acyltransferase (rxn10205_c), EC 2.3.1.15
   Glycerol-3-phosphate + fa11coa → CoA + 1-isoheptadecanoyl-sn-glycerol 3-phosphate  (cytosol)

72. isoheptadecanoyl-1-acylglycerol-3-phosphate O-acyltransferase (rxn10214_c), EC 2.3.1.51
   fa11coa + 1-isoheptadecanoyl-sn-glycerol 3-phosphate → CoA + H+ + 1,2-diisoheptadecanoyl-sn-glycerol 3-phosphate  (cytosol)

73. isoheptadecanoyl-Diacylglycerol kinase (rxn10253_c), EC 2.7.1.107
   ATP + 1,2-Diisoheptadecanoyl-sn-glycerol ⇌ ADP + 1,2-diisoheptadecanoyl-sn-glycerol 3-phosphate  (cytosol)
   Genes: 1597_._26_._peg_._831

74. isoheptadecanoyl-phosphatidate cytidylyltransferase (rxn10220_c), EC 2.7.7.41
   CTP + 1,2-diisoheptadecanoyl-sn-glycerol 3-phosphate ⇌ PPi + H+ + CDP-1,2-diisoheptadecanoylglycerol  (cytosol)
   Genes: 1597_._26_._peg_._1983

75. isoheptadecanoyl-CDPdiacylglycerol-serine O-phosphatidyltransferase (rxn10226_c), EC 2.7.8.8
   L-Serine + CDP-1,2-diisoheptadecanoylglycerol → CMP + 2 H+ + Diisoheptadecanoylphosphatidylserine  (cytosol)

76. isoheptadecanoyl-phosphatidylserine decarboxylase (rxn10232_c), EC 4.1.1.65
   2 H+ + Diisoheptadecanoylphosphatidylserine → CO2 + Diisoheptadecanoylphosphatidylethanolamine  (cytosol)

77. anteisoheptadecanoyl-CDPdiacylglycerol-serine O-phosphatidyltransferase (rxn10227_c), EC 2.7.8.8
   L-Serine + CDP-1,2-dianteisoheptadecanoylglycerol → CMP + 2 H+ + Dianteisoheptadecanoylphosphatidylserine  (cytosol)

78. anteisoheptadecanoyl-phosphatidylserine decarboxylase (rxn10233_c), EC 4.1.1.65
   2 H+ + Dianteisoheptadecanoylphosphatidylserine → CO2 + Dianteisoheptadecanoylphosphatidylethanolamine  (cytosol)

79. 12-methyl-tetra-decanoyl-ACP:[acyl-carrier-protein] transferase (rxn05451_c), EC 2.3.1.0
   CoA + 2 H+ + 12-methyl-tetra-decanoyl-ACP ⇌ fa4coa + ACP  (cytosol)
   Genes: 1597_._26_._peg_._1849

80. 12-methyl-tridecanoyl-ACP:[acyl-carrier-protein] transferase (rxn05455_c), EC 2.3.1.0
   CoA + 2 H+ + 12-methyl-tridecanoyl-ACP ⇌ fa1coa + ACP  (cytosol)
   Genes: 1597_._26_._peg_._1849

81. 15-methyl-hexa-decanoyl-ACP:[acyl-carrier-protein] transferase (rxn05454_c), EC 2.3.1.0
   CoA + 2 H+ + 15-methyl-hexa-decanoyl-ACP ⇌ fa11coa + ACP  (cytosol)
   Genes: 1597_._26_._peg_._1849

82. 3-methylbutanoyl-CoA:[acyl-carrier-protein] transferase (rxn05383_c), EC 2.3.1.0
   Isovaleryl-CoA + ACP ⇌ CoA + H+ + isovaleryl-ACP  (cytosol)
   Genes: 1597_._26_._peg_._1849

83. 3-methylbutanoyl-ACP:malonyl-[acyl-carrier-protein] C-acyltransferase (decarboxylating) (rxn05384_c), EC 2.3.1.0
   Malonyl-acyl-carrierprotein- + isovaleryl-ACP → CO2 + ACP + 5-methyl-3-oxo-hexanoyl-ACP  (cytosol)
   Genes: 1597_._26_._peg_._1847 and 1597_._26_._peg_._1852

84. 5-methyl-3-oxo-hexanoyl-ACP:NADP+ oxidoreductase (rxn05385_c), EC 1.1.1.0
   NADPH + H+ + 5-methyl-3-oxo-hexanoyl-ACP → NADP + 5-methyl-3-hydroxy-hexanoyl-ACP  (cytosol)

85. 5-methyl-3-hydroxy-hexanoyl-ACP hydro-lyase (rxn05386_c), EC 4.2.1.0
   5-methyl-3-hydroxy-hexanoyl-ACP → H2O + 5-methyl-trans-hex-2-enoyl-ACP  (cytosol)

86. 5-methyl-trans-hex-2-enoyl-ACP:NAD+ oxidoreductase (A-specific) (rxn05439_c), EC 1.3.1.0
   NADH + H+ + 5-methyl-trans-hex-2-enoyl-ACP → NAD + 5-methyl-hexanoyl-ACP  (cytosol)

87. 5-methyl-hexanoyl-ACP:malonyl-[acyl-carrier-protein] C-acyltransferase (decarboxylating) (rxn05388_c), EC 2.3.1.0
   Malonyl-acyl-carrierprotein- + 5-methyl-hexanoyl-ACP → CO2 + ACP + 7-methyl-3-oxo-octanoyl-ACP  (cytosol)
   Genes: 1597_._26_._peg_._1847 and 1597_._26_._peg_._1852

88. 7-methyl-3-oxo-octanoyl-ACP:NADP+ oxidoreductase (rxn05389_c), EC 1.1.1.0
   NADPH + H+ + 7-methyl-3-oxo-octanoyl-ACP → NADP + 7-methyl-3-hydroxy-octanoyl-ACP  (cytosol)

89. 7-methyl-3-hydroxy-octanoyl-ACP hydro-lyase (rxn05390_c), EC 4.2.1.0
   7-methyl-3-hydroxy-octanoyl-ACP → H2O + 7-methyl-trans-oct-2-enoyl-ACP  (cytosol)

90. 7-methyl-trans-oct-2-enoyl-ACP:NAD+ oxidoreductase (A-specific) (rxn05440_c), EC 1.3.1.0
   NADH + H+ + 7-methyl-trans-oct-2-enoyl-ACP → NAD + 7-methyl-octanoyl-ACP  (cytosol)

91. 7-methyl-octanoyl-ACP:malonyl-[acyl-carrier-protein] C-acyltransferase (decarboxylating) (rxn05392_c), EC 2.3.1.0
   Malonyl-acyl-carrierprotein- + 7-methyl-octanoyl-ACP → CO2 + ACP + 9-methyl-3-oxo-decanoyl-ACP  (cytosol)
   Genes: 1597_._26_._peg_._1847 and 1597_._26_._peg_._1852

92. 9-methyl-3-oxo-decanoyl-ACP:NADP+ oxidoreductase (rxn05393_c), EC 1.1.1.0
   NADPH + H+ + 9-methyl-3-oxo-decanoyl-ACP → NADP + 9-methyl-3-hydroxy-decanoyl-ACP  (cytosol)

93. 9-methyl-3-hydroxy-decanoyl-ACP hydro-lyase (rxn05394_c), EC 4.2.1.0
   9-methyl-3-hydroxy-decanoyl-ACP → H2O + 9-methyl-trans-dec-2-enoyl-ACP  (cytosol)

94. 9-methyl-trans-dec-2-enoyl-ACP:NAD+ oxidoreductase (A-specific) (rxn05441_c), EC 1.3.1.0
   NADH + H+ + 9-methyl-trans-dec-2-enoyl-ACP → NAD + 9-methyl-decanoyl-ACP  (cytosol)

95. 9-methyl-decanoyl-ACP:malonyl-[acyl-carrier-protein] C-acyltransferase (decarboxylating) (rxn05396_c), EC 2.3.1.0
   Malonyl-acyl-carrierprotein- + 9-methyl-decanoyl-ACP → CO2 + ACP + 11-methyl-3-oxo-dodecanoyl-ACP  (cytosol)
   Genes: 1597_._26_._peg_._1847 and 1597_._26_._peg_._1852

96. 11-methyl-3-oxo-dodecanoyl-ACP:NADP+ oxidoreductase (rxn05397_c), EC 1.1.1.0
   NADPH + H+ + 11-methyl-3-oxo-dodecanoyl-ACP → NADP + 11-methyl-3-hydroxy-dodecanoyl-ACP  (cytosol)

97. 11-methyl-3-hydroxy-dodecanoyl-ACP hydro-lyase (rxn05398_c), EC 4.2.1.0
   11-methyl-3-hydroxy-dodecanoyl-ACP → H2O + 11-methyl-trans-dodec-2-enoyl-ACP  (cytosol)

98. 11-methyl-trans-dodec-2-enoyl-ACP:NAD+ oxidoreductase (A-specific) (rxn05442_c), EC 1.3.1.0
   NADH + H+ + 11-methyl-trans-dodec-2-enoyl-ACP → NAD + 11-methyl-dodecanoyl-ACP  (cytosol)

99. 11-methyl-dodecanoyl-ACP:malonyl-[acyl-carrier-protein] C-acyltransferase (decarboxylating) (rxn05400_c), EC 2.3.1.0
   Malonyl-acyl-carrierprotein- + 11-methyl-dodecanoyl-ACP → CO2 + ACP + 13-methyl-3-oxo-tetra-decanoyl-ACP  (cytosol)
   Genes: 1597_._26_._peg_._1847 and 1597_._26_._peg_._1852

100. 13-methyl-3-oxo-tetra-decanoyl-ACP:NADP+ oxidoreductase (rxn05401_c), EC 1.1.1.0
   NADPH + H+ + 13-methyl-3-oxo-tetra-decanoyl-ACP → NADP + 13-methyl-3-hydroxy-tetra-decanoyl-ACP  (cytosol)

101. 13-methyl-3-hydroxy-tetra-decanoyl-ACP hydro-lyase (rxn05402_c), EC 4.2.1.0
   13-methyl-3-hydroxy-tetra-decanoyl-ACP → H2O + 13-methyl-trans-tetra-dec-2-enoyl-ACP  (cytosol)

102. 13-methyl-trans-tetra-dec-2-enoyl-ACP:NAD+ oxidoreductase (A-specific) (rxn05443_c), EC 1.3.1.0
   NADH + H+ + 13-methyl-trans-tetra-dec-2-enoyl-ACP → NAD + 13-methyl-tetra-decanoyl-ACP  (cytosol)

103. 13-methyl-tetra-decanoyl-ACP:malonyl-[acyl-carrier-protein] C-acyltransferase (decarboxylating) (rxn05404_c), EC 2.3.1.0
   Malonyl-acyl-carrierprotein- + 13-methyl-tetra-decanoyl-ACP → CO2 + ACP + 15-methyl-3-oxo-hexa-decanoyl-ACP  (cytosol)
   Genes: 1597_._26_._peg_._1847 and 1597_._26_._peg_._1852

104. 15-methyl-3-oxo-hexa-decanoyl-ACP:NADP+ oxidoreductase (rxn05405_c), EC 1.1.1.0
   NADPH + H+ + 15-methyl-3-oxo-hexa-decanoyl-ACP → NADP + 15-methyl-3-hydroxy-hexa-decanoyl-ACP  (cytosol)

105. 15-methyl-3-hydroxy-hexa-decanoyl-ACP hydro-lyase (rxn05406_c), EC 4.2.1.0
   15-methyl-3-hydroxy-hexa-decanoyl-ACP → H2O + 15-methyl-trans-hexa-dec-2-enoyl-ACP  (cytosol)

106. 15-methyl-trans-hexa-dec-2-enoyl-ACP:NAD+ oxidoreductase (A-specific) (rxn05444_c), EC 1.3.1.0
   NADH + H+ + 15-methyl-trans-hexa-dec-2-enoyl-ACP → NAD + 15-methyl-hexa-decanoyl-ACP  (cytosol)

107. 4-methyl-3-oxo-hexanoyl-ACP:NADP+ oxidoreductase (rxn05360_c), EC 1.1.1.0
   NADPH + H+ + 4-methyl-3-oxo-hexanoyl-ACP → NADP + 4-methyl-3-hydroxy-hexanoyl-ACP  (cytosol)

108. 4-methyl-3-hydroxy-hexanoyl-ACP hydro-lyase (rxn05361_c), EC 4.2.1.0
   4-methyl-3-hydroxy-hexanoyl-ACP → H2O + 4-methyl-trans-hex-2-enoyl-ACP  (cytosol)

109. 4-methyl-trans-hex-2-enoyl-ACP:NAD+ oxidoreductase (A-specific) (rxn05433_c), EC 1.3.1.0
   NADH + H+ + 4-methyl-trans-hex-2-enoyl-ACP → NAD + 4-methyl-hexanoyl-ACP  (cytosol)

110. 4-methyl-hexanoyl-ACP:malonyl-[acyl-carrier-protein] C-acyltransferase (decarboxylating) (rxn05363_c), EC 2.3.1.0
   Malonyl-acyl-carrierprotein- + 4-methyl-hexanoyl-ACP → CO2 + ACP + 6-methyl-3-oxo-octanoyl-ACP  (cytosol)
   Genes: 1597_._26_._peg_._1847 and 1597_._26_._peg_._1852

111. 6-methyl-3-oxo-octanoyl-ACP:NADP+ oxidoreductase (rxn05364_c), EC 1.1.1.0
   NADPH + H+ + 6-methyl-3-oxo-octanoyl-ACP → NADP + 6-methyl-3-hydroxy-octanoyl-ACP  (cytosol)

112. 6-methyl-3-hydroxy-octanoyl-ACP hydro-lyase (rxn05365_c), EC 4.2.1.0
   6-methyl-3-hydroxy-octanoyl-ACP → H2O + 6-methyl-trans-oct-2-enoyl-ACP  (cytosol)

113. 6-methyl-trans-oct-2-enoyl-ACP:NAD+ oxidoreductase (A-specific) (rxn05434_c), EC 1.3.1.0
   NADH + H+ + 6-methyl-trans-oct-2-enoyl-ACP → NAD + 6-methyl-octanoyl-ACP  (cytosol)

114. 6-methyl-octanoyl-ACP:malonyl-[acyl-carrier-protein] C-acyltransferase (decarboxylating) (rxn05367_c), EC 2.3.1.0
   Malonyl-acyl-carrierprotein- + 6-methyl-octanoyl-ACP → CO2 + ACP + 8-methyl-3-oxo-decanoyl-ACP  (cytosol)
   Genes: 1597_._26_._peg_._1847 and 1597_._26_._peg_._1852

115. 8-methyl-3-oxo-decanoyl-ACP:NADP+ oxidoreductase (rxn05368_c), EC 1.1.1.0
   NADPH + H+ + 8-methyl-3-oxo-decanoyl-ACP → NADP + 8-methyl-3-hydroxy-decanoyl-ACP  (cytosol)

116. 8-methyl-3-hydroxy-decanoyl-ACP hydro-lyase (rxn05369_c), EC 4.2.1.0
   8-methyl-3-hydroxy-decanoyl-ACP → H2O + 8-methyl-trans-dec-2-enoyl-ACP  (cytosol)

117. 8-methyl-trans-dec-2-enoyl-ACP:NAD+ oxidoreductase (A-specific) (rxn05435_c), EC 1.3.1.0
   NADH + H+ + 8-methyl-trans-dec-2-enoyl-ACP → NAD + 8-methyl-decanoyl-ACP  (cytosol)

118. 8-methyl-decanoyl-ACP:malonyl-[acyl-carrier-protein] C-acyltransferase (decarboxylating) (rxn05371_c), EC 2.3.1.0
   Malonyl-acyl-carrierprotein- + 8-methyl-decanoyl-ACP → CO2 + ACP + 10-methyl-3-oxo-dodecanoyl-ACP  (cytosol)
   Genes: 1597_._26_._peg_._1847 and 1597_._26_._peg_._1852

119. 10-methyl-3-oxo-dodecanoyl-ACP:NADP+ oxidoreductase (rxn05372_c), EC 1.1.1.0
   NADPH + H+ + 10-methyl-3-oxo-dodecanoyl-ACP → NADP + 10-methyl-3-hydroxy-dodecanoyl-ACP  (cytosol)

120. 10-methyl-3-hydroxy-dodecanoyl-ACP hydro-lyase (rxn05373_c), EC 4.2.1.0
   10-methyl-3-hydroxy-dodecanoyl-ACP → H2O + 10-methyl-trans-dodec-2-enoyl-ACP  (cytosol)

121. 10-methyl-trans-dodec-2-enoyl-ACP:NAD+ oxidoreductase (A-specific) (rxn05436_c), EC 1.3.1.0
   NADH + H+ + 10-methyl-trans-dodec-2-enoyl-ACP → NAD + 10-methyl-dodecanoyl-ACP  (cytosol)

122. 10-methyl-dodecanoyl-ACP:malonyl-[acyl-carrier-protein] C-acyltransferase (decarboxylating) (rxn05375_c), EC 2.3.1.0
   Malonyl-acyl-carrierprotein- + 10-methyl-dodecanoyl-ACP → CO2 + ACP + 12-methyl-3-oxo-tetra-decanoyl-ACP  (cytosol)
   Genes: 1597_._26_._peg_._1847 and 1597_._26_._peg_._1852

123. 12-methyl-3-oxo-tetra-decanoyl-ACP:NADP+ oxidoreductase (rxn05376_c), EC 1.1.1.0
   NADPH + H+ + 12-methyl-3-oxo-tetra-decanoyl-ACP → NADP + 12-methyl-3-hydroxy-tetra-decanoyl-ACP  (cytosol)

124. 12-methyl-3-hydroxy-tetra-decanoyl-ACP hydro-lyase (rxn05377_c), EC 4.2.1.0
   12-methyl-3-hydroxy-tetra-decanoyl-ACP → H2O + 12-methyl-trans-tetra-dec-2-enoyl-ACP  (cytosol)

125. 12-methyl-trans-tetra-dec-2-enoyl-ACP:NAD+ oxidoreductase (A-specific) (rxn05437_c), EC 1.3.1.0
   NADH + H+ + 12-methyl-trans-tetra-dec-2-enoyl-ACP → NAD + 12-methyl-tetra-decanoyl-ACP  (cytosol)

126. 12-methyl-tetra-decanoyl-ACP:malonyl-[acyl-carrier-protein] C-acyltransferase (decarboxylating) (rxn05379_c), EC 2.3.1.0
   Malonyl-acyl-carrierprotein- + 12-methyl-tetra-decanoyl-ACP → CO2 + ACP + 14-methyl-3-oxo-hexa-decanoyl-ACP  (cytosol)
   Genes: 1597_._26_._peg_._1847 and 1597_._26_._peg_._1852

127. 14-methyl-3-oxo-hexa-decanoyl-ACP:NADP+ oxidoreductase (rxn05380_c), EC 1.1.1.0
   NADPH + H+ + 14-methyl-3-oxo-hexa-decanoyl-ACP → NADP + 14-methyl-3-hydroxy-hexa-decanoyl-ACP  (cytosol)

128. 14-methyl-3-hydroxy-hexa-decanoyl-ACP hydro-lyase (rxn05381_c), EC 4.2.1.0
   14-methyl-3-hydroxy-hexa-decanoyl-ACP → H2O + 14-methyl-trans-hexa-dec-2-enoyl-ACP  (cytosol)

129. 14-methyl-trans-hexa-dec-2-enoyl-ACP:NAD+ oxidoreductase (A-specific) (rxn05438_c), EC 1.3.1.0
   NADH + H+ + 14-methyl-trans-hexa-dec-2-enoyl-ACP → NAD + 14-methyl-hexa-decanoyl-ACP  (cytosol)

130. DNA replication (rxn13783_c)
   → DNA replication  (cytosol)
   Genes: (1597_._26_._peg_._1012 or 1597_._26_._peg_._1014) and (1597_._26_._peg_._2463 or 1597_._26_._peg_._2786 or 1597_._26_._peg_._938) and 1597_._26_._peg_._1017 and 1597_._26_._peg_._1018 and 1597_._26_._peg_._1024 and 1597_._26_._peg_._1025 and 1597_._26_._peg_._1157 and 1597_._26_._peg_._1645 and 1597_._26_._peg_._1646 and 1597_._26_._peg_._1656 and 1597_._26_._peg_._1681 and 1597_._26_._peg_._1688 and 1597_._26_._peg_._1689 and 1597_._26_._peg_._2554 and 1597_._26_._peg_._2864 and 1597_._26_._peg_._2884 and 1597_._26_._peg_._298 and 1597_._26_._peg_._439 and 1597_._26_._peg_._446

131. ATP:guanidinoethyyl-methyl-phosphate phosphotransferase (rxn03046_c), EC 2.7.3.7
   ATP + Guanidinoethyl methyl phosphate ⇌ ADP + H+ + N'-Phosphoguanidinoethyl methyl phosphate  (cytosol)
   Genes: 1597_._26_._peg_._2114

132. ATP:D-ribose-5-phosphate 1-phosphotransferase (rxn00771_c), EC 2.7.1.18
   ATP + H+ + ribose-5-phosphate ⇌ ADP + Ribose 1,5-bisphosphate  (cytosol)
   Genes: 1597_._26_._peg_._1303

133. isopentadecanoyl-lipoteichoic acid synthesis (n=24), linked, glucose substituted (rxn10304_c), EC 2.4.1.52
   24 UDP-glucose + Isopentadecanoyllipoteichoic acid (n=24), linked, unsubstituted ⇌ 24 UDP + Isopentadecanoyllipoteichoic acid (n=24), linked, glucose substituted  (cytosol)
   Genes: 1597_._26_._peg_._2960 or 1597_._26_._peg_._2961

134. rxn03463 (rxn03463_c), EC 2.4.99.8
   CMP-N-acetylneuraminate + GT1a ⇌ CMP + H+ + GQ1  (cytosol)
   Genes: 1597_._26_._peg_._2854

135. Acylneuraminyl hydrolase (rxn03465_c), EC 3.2.1.18
   Neu5Ac + GT1b ⇌ H2O + GQ1  (cytosol)
   Genes: 1597_._26_._peg_._1935

136. Lactose galactohydrolase (rxn00816_c), EC 3.2.1.108, 3.2.1.23
   H2O + LACT ⇌ D-Glucose + Galactose  (cytosol)
   Genes: 1597_._26_._peg_._2343 or 1597_._26_._peg_._2343

137. Maltodextrin glucosidase (maltopentaose) (rxn08934_c)
   H2O + Maltopentaose ⇌ D-Glucose + Maltotetraose  (cytosol)
   Genes: 1597_._26_._peg_._1360 or 1597_._26_._peg_._3051

138. D-Glucose-1-phosphate:D-glucose-1-phosphate 6-phosphotransferase (rxn00013_c), EC 2.7.1.41
   2 H+ + 2 Glucose-1-phosphate ⇌ D-Glucose + D-glucose-1,6-biphosphate  (cytosol)
   Genes: 1597_._26_._peg_._1328 or 1597_._26_._peg_._1343 or 1597_._26_._peg_._1344

139. Maltodextrin glucosidase (maltohexaose) (rxn08935_c)
   H2O + Maltohexaose ⇌ D-Glucose + Maltopentaose  (cytosol)
   Genes: 1597_._26_._peg_._1360 or 1597_._26_._peg_._3051

140. Maltodextrin glucosidase (maltotetraose) (rxn08933_c)
   H2O + Maltotetraose ⇌ D-Glucose + Amylotriose  (cytosol)
   Genes: 1597_._26_._peg_._1360 or 1597_._26_._peg_._3051

141. D-glucose aldose-ketose-isomerase (rxn00223_c), EC 5.3.1.5
   D-Glucose ⇌ D-Fructose  (cytosol)
   Genes: 1597_._26_._peg_._1149

142. Maltodextrin glucosidase (maltoheptaose) (rxn08936_c)
   H2O + Maltoheptaose ⇌ D-Glucose + Maltohexaose  (cytosol)
   Genes: 1597_._26_._peg_._1360 or 1597_._26_._peg_._3051

143. beta-glucosidase (methyl-alpha-D-glucoside) (rxn09978_c), EC 3.2.1.21
   H2O + alpha-Methyl-D-glucoside ⇌ D-Glucose + Methanol  (cytosol)
   Genes: 1597_._26_._peg_._1935

144. beta-glucosidase (rxn09979_c), EC 3.2.1.21
   H2O + beta-Methylglucoside ⇌ D-Glucose + Methanol  (cytosol)
   Genes: 1597_._26_._peg_._1935

145. Gal-beta1->3GalNAc-beta1->4Gal-beta1->4Glc-beta1->1'Cer galactohydrolase (rxn03462_c), EC 3.2.1.23
   H2O + GA1 ⇌ Galactose + GA2  (cytosol)
   Genes: 1597_._26_._peg_._2343

146. rxn06752 (rxn06752_c), EC 3.2.1.18
   H2O + GM2 ⇌ Neu5Ac + GA2  (cytosol)
   Genes: 1597_._26_._peg_._1935

147. rxn06394 (rxn06394_c), EC 3.2.1.18
   Neu5Ac + LacCer ⇌ H2O + GM3  (cytosol)
   Genes: 1597_._26_._peg_._1935

148. rxn03467 (rxn03467_c), EC 3.2.1.18
   H2O + GT1b ⇌ Neu5Ac + GD1b  (cytosol)
   Genes: 1597_._26_._peg_._1935

149. rxn06760 (rxn06760_c), EC 3.2.1.18
   Neu5Ac + GM1 ⇌ H2O + GD1a  (cytosol)
   Genes: 1597_._26_._peg_._1935

150. rxn03185 (rxn03185_c), EC 2.4.99.8
   CMP-N-acetylneuraminate + GD1a ⇌ CMP + H+ + GT1b  (cytosol)
   Genes: 1597_._26_._peg_._2854